Organism: Homo sapiens
Category: Metabolic

Summary
A triglyceride (TG, triacylglycerol, TAG, or triacylglyceride) is an ester derived from glycerol and three fatty acids. Triglycerides are the main constituents of body fat in humans and other animals, as well as vegetable fat. They are also present in the blood to enable the bidirectional transference of adipose fat and blood glucose from the liver, and are a major component of human skin oils. (Wikipedia) De novo biosynthesis of triglycerides is also known as the phosphatidic acid pathway, and it is mainly associated with the liver and adipose tissue. All membrane-localized enzymes are coloured dark green in the image. First, dihydroxyacetone phosphate (or glycerone phosphate) from glycolysis is used by the cytosolic enzyme glycerol-3-phosphate dehydrogenase [NAD(+)] to synthesize sn-glycerol 3-phosphate. Second, the mitochondrial outer membrane enzyme glycerol-3-phosphate acyltransferase esterifies an acyl-group to the sn-1 position of sn-glycerol 3-phosphate to form 1-acyl-sn-glycerol 3-phosphate (lysophosphatidic acid or LPA). The next three steps are localized to the endoplasmic reticulum membrane. The enzyme 1-acyl-sn-glycerol-3-phosphate acyltransferase converts LPA into phosphatidic acid (1,2-diacyl-sn-glycerol 3-phosphate) by esterifying an acyl-group to the sn-2 position of the glycerol backbone. Next, magnesium-dependent phosphatidate phosphatase catalyzes the conversion of phosphatidic acid into diacylglycerol. Last, the enzyme diacylglycerol O-acyltransferase synthesizes triacylglycerol from diacylglycerol and a fatty acyl-CoA.

Proteins
Glycerol-3-phosphate acyltransferase 1, mitochondrial (GPAM, Q9HCL2); Glycerol-3-phosphate dehydrogenase [NAD(+)], cytoplasmic (GPD1, P21695); 1-acyl-sn-glycerol-3-phosphate acyltransferase alpha (AGPAT1, Q99943); Diacylglycerol O-acyltransferase 1 (DGAT1, O75907); Phosphatidate phosphatase LPIN1 (LPIN1, Q14693)

Metabolites
Coenzyme A; DG(21:0/i-16:0/0:0); Dihydroxyacetone phosphate; Glycerol 3-phosphate; Heneicosanoyl-CoA; Hydrogen Ion; Isododecanoyl-CoA; Isohexadecanoyl-CoA; LPA(21:0/0:0); NAD; NADH; PA(21:0/i-16:0); Phosphate; TG(21:0/i-16:0/i-12:0); Water

Reactions
1. NADH + Dihydroxyacetone phosphate + Hydrogen Ion => NAD + Glycerol 3-phosphate; catalysed by Glycerol-3-phosphate dehydrogenase [NAD(+)], cytoplasmic (GPD1)
2. Heneicosanoyl-CoA + Glycerol 3-phosphate => Coenzyme A + LPA(21:0/0:0); catalysed by Glycerol-3-phosphate acyltransferase 1, mitochondrial (GPAM)
3. Isohexadecanoyl-CoA + LPA(21:0/0:0) => Coenzyme A + PA(21:0/i-16:0); catalysed by 1-acyl-sn-glycerol-3-phosphate acyltransferase alpha (AGPAT1)
4. Water + PA(21:0/i-16:0) => DG(21:0/i-16:0/0:0) + Phosphate; catalysed by Phosphatidate phosphatase LPIN1 (LPIN1)
5. DG(21:0/i-16:0/0:0) + Isododecanoyl-CoA => TG(21:0/i-16:0/i-12:0) + Coenzyme A; catalysed by Diacylglycerol O-acyltransferase 1 (DGAT1)

Linked pathways
Glycolysis via Dihydroxyacetone phosphate

References
PMID 18238778, PMID 21873652, PMID 16214399, PMID 8944226, PMID 24549054, PMID 7772607, PMID 14702039, PMID 17974005

Pathway: De Novo Triacylglycerol Biosynthesis TG(21:0/i-16:0/i-12:0) (SMP0035796, PW036698)